One subsystem of Path2Models BMID000000141024, a genome-scale metabolic model of Streptococcus pneumoniae (strain Taiwan19F-14): 1 reaction and 2 genes.
The model assigns no subsystems; reactions are grouped by the KEGG pathway of their KEGG reaction, so a group may be only a fragment of its pathway. Arrows are two-way because the pipeline did not curate directions.

1. L-Phenylalanine:2-oxoglutarate aminotransferase, EC 2.6.1.1, 2.6.1.24, 2.6.1.42, 2.6.1.5, 2.6.1.57, 2.6.1.58, 2.6.1.60, 2.6.1.7, 2.6.1.9
   2-oxoglutarate + L-phenylalanine <=> keto-phenylpyruvate + L-glutamate  (intracellular)
   Genes: MetaCyc_GI07_73_MONOMER or MetaCyc_GI07_1443_MONOMER

Subsystem: Tropane, piperidine and pyridine alkaloid biosynthesis